Pathway: Microbial metabolism in diverse environments - Yersinia pestis D106004 (part 2 of 2)
KEGG pathway ypd01120
Organism: Yersinia pestis D106004 (Prokaryotes > Bacteria > Enterobacteria > Yersinia)
Genes are placed on KEGG's reference pathway by orthology. The organism may not use every step.

[Further reactions]
* Isocitrate <=> Glyoxylate. Isocitrate <=> Succinate + Glyoxylate (R00479, EC 4.1.3.1). Catalysed by isocitrate/methylisocitrate lyase: aceA (YPD4_3279).
* 3-Phospho-D-glycerate <=> 3-Phosphonooxypyruvate. 3-Phospho-D-glycerate + NAD+ <=> 3-Phosphonooxypyruvate + NADH + H+ (R01513, EC 1.1.1.95). Catalysed by D-3-phosphoglycerate dehydrogenase / 2-oxoglutarate reductase: serA (YPD4_0767), YPD4_1138.
* Glycerone phosphate <=> Methylglyoxal. Glycerone phosphate <=> Methylglyoxal + Orthophosphate (R01016, EC 4.2.3.3). Catalysed by methylglyoxal synthase: mgsA (YPD4_1281).
* D-Ribose 5-phosphate <=> 5-Phospho-alpha-D-ribose 1-diphosphate. ATP + D-Ribose 5-phosphate <=> AMP + 5-Phospho-alpha-D-ribose 1-diphosphate (R01049, EC 2.7.6.1). Catalysed by ribose-phosphate pyrophosphokinase: prsA (YPD4_1776).
* L-Lysine <=> N6-Hydroxy-L-lysine. L-Lysine + Oxygen + NADPH + H+ <=> N6-Hydroxy-L-lysine + NADP+ + H2O (R00448, EC 1.14.13.59). Catalysed by lysine N6-hydroxylase: iucD (YPD4_0700).
* N6-Hydroxy-L-lysine <=> N6-Acetyl-N6-hydroxy-L-lysine. Acetyl-CoA + N6-Hydroxy-L-lysine <=> CoA + N6-Acetyl-N6-hydroxy-L-lysine (R03168, EC 2.3.1.102). Catalysed by acetyl CoA:N6-hydroxylysine acetyl transferase: iucB (YPD4_0702).
* N6-Acetyl-N6-hydroxy-L-lysine <=> N2-Citryl-N6-acetyl-N6-hydroxy-L-lysine. Citrate + N6-Acetyl-N6-hydroxy-L-lysine + ATP <=> N2-Citryl-N6-acetyl-N6-hydroxy-L-lysine + AMP + Diphosphate (R10090, EC 6.3.2.38). Catalysed by N2-citryl-N6-acetyl-N6-hydroxylysine synthase: iucA2 (YPD4_0703), iucA1 (YPD4_0704).
* N2-Citryl-N6-acetyl-N6-hydroxy-L-lysine <=> Aerobactin. N2-Citryl-N6-acetyl-N6-hydroxy-L-lysine + N6-Acetyl-N6-hydroxy-L-lysine + ATP <=> Aerobactin + AMP + Diphosphate (R10091, EC 6.3.2.39). Catalysed by aerobactin synthase: iucC (YPD4_0701).
* L-Serine <=> O-Acetyl-L-serine. L-Serine + Acetyl-CoA <=> O-Acetyl-L-serine + CoA (R00586, EC 2.3.1.30). Catalysed by serine O-acetyltransferase: cysE (YPD4_0064).
* Hydrogen sulfide + O-Acetyl-L-serine <=> Acetate + L-Cysteine. O-Acetyl-L-serine + Hydrogen sulfide <=> L-Cysteine + Acetate (R00897, EC 2.5.1.47). Catalysed by cysteine synthase: cysK (YPD4_2622), YPD4_2758, YPD4_3536.
* L-Serine <=> 5,10-Methylenetetrahydromethanopterin. L-Serine + 5,6,7,8-Tetrahydromethanopterin <=> 5,10-Methylenetetrahydromethanopterin + Glycine + H2O (R09099, EC 2.1.2.1). Catalysed by glycine hydroxymethyltransferase: glyA.
* 2-Phospho-D-glycerate <=> 3-Phospho-D-glycerate (R01518, EC 5.4.2.11, 5.4.2.12). Catalysed by 2,3-bisphosphoglycerate-dependent phosphoglycerate mutase: gpmA (YPD4_0986); 2,3-bisphosphoglycerate-independent phosphoglycerate mutase: YPD4_0060; 2,3-bisphosphoglycerate-dependent phosphoglycerate mutase: gpmB (YPD4_0394).
* alpha-D-Glucose 6-phosphate <=> beta-D-Fructose 6-phosphate (R02740, EC 5.3.1.9). Catalysed by glucose-6-phosphate isomerase: pgi.
* 4-Hydroxybenzoate <=> Phenol. 4-Hydroxybenzoate <=> Phenol + CO2 (R01238, EC 4.1.1.61). Catalysed by flavin prenyltransferase: ubiX (YPD4_2517).
* Formate <=> CO2. Formate + NAD+ <=> H+ + CO2 + NADH (R00519, EC 1.17.1.9). Catalysed by formate dehydrogenase major subunit: YPD4_3571, YPD4_3572; formate dehydrogenase iron-sulfur subunit: fdoH (YPD4_3570); formate dehydrogenase subunit gamma: fdoI (YPD4_3569).
* S-(Hydroxymethyl)glutathione <=> S-Formylglutathione. S-(Hydroxymethyl)glutathione + NAD+ <=> S-Formylglutathione + NADH + H+ (R06983, EC 1.1.1.284). Catalysed by S-(hydroxymethyl)glutathione dehydrogenase / alcohol dehydrogenase: adhC (YPD4_1335).
* S-Formylglutathione <=> Formate. S-Formylglutathione + H2O <=> Formate + Glutathione (R00527, EC 3.1.2.12). Catalysed by S-formylglutathione hydrolase: YPD4_1334.
* Formaldehyde <=> 5,10-Methylenetetrahydromethanopterin. 5,6,7,8-Tetrahydromethanopterin + Formaldehyde <=> 5,10-Methylenetetrahydromethanopterin + H2O (R08058, EC 4.2.1.147). Catalysed by 5,6,7,8-tetrahydromethanopterin hydro-lyase: YPD4_2151.
* D-Gluconic acid <=> 6-Phospho-D-gluconate. ATP + D-Gluconic acid <=> ADP + 6-Phospho-D-gluconate (R01737, EC 2.7.1.12). Catalysed by gluconokinase: idnK (YPD4_2471), YPD4_3476.
* D-Gluconic acid <=> 2-Keto-D-gluconic acid. D-Gluconic acid + NADP+ <=> 2-Keto-D-gluconic acid + NADPH + H+ (R01739, EC 1.1.1.215). Catalysed by glyoxylate/hydroxypyruvate/2-ketogluconate reductase: YPD4_3590.
* 2-Dehydro-3-deoxy-D-gluconate <=> (4S)-4,6-Dihydroxy-2,5-dioxohexanoate. 2-Dehydro-3-deoxy-D-gluconate + NAD+ <=> (4S)-4,6-Dihydroxy-2,5-dioxohexanoate + NADH + H+ (R01542, EC 1.1.1.127). Catalysed by 2-dehydro-3-deoxy-D-gluconate 5-dehydrogenase: kduD2 (YPD4_0831), kduD1 (YPD4_1534).
* L-Aspartate 4-semialdehyde <=> (2S,4S)-4-Hydroxy-2,3,4,5-tetrahydrodipicolinate. L-Aspartate 4-semialdehyde + Pyruvate <=> (2S,4S)-4-Hydroxy-2,3,4,5-tetrahydrodipicolinate + H2O (R10147, EC 4.3.3.7). Catalysed by 4-hydroxy-tetrahydrodipicolinate synthase: dapA (YPD4_2685).
* L-2,4-Diaminobutanoate <=> 1,3-Diaminopropane. L-2,4-Diaminobutanoate <=> 1,3-Diaminopropane + CO2 (R07650, EC 4.1.1.86). Catalysed by L-2,4-diaminobutyrate decarboxylase: YPD4_1360.
* 2-Oxohept-3-enedioate <=> 2,4-Dihydroxyhept-2-enedioate. 2-Oxohept-3-enedioate + H2O <=> 2,4-Dihydroxyhept-2-enedioate (R04132, EC 4.2.1.-). Catalysed by 2-oxo-hept-3-ene-1,7-dioate hydratase: hpaH (YPD4_1564).
* 3-Hydroxypimeloyl-CoA <=> 3-Oxopimeloyl-CoA. 3-Hydroxypimeloyl-CoA + NAD+ <=> 3-Oxopimeloyl-CoA + NADH + H+ (R05305, EC 1.1.1.35). Catalysed by 3-hydroxyacyl-CoA dehydrogenase / enoyl-CoA hydratase / 3-hydroxybutyryl-CoA epimerase: faoA; 3-hydroxyacyl-CoA dehydrogenase / enoyl-CoA hydratase / 3-hydroxybutyryl-CoA epimerase / enoyl-CoA isomerase: fadB.
* 3-Oxopimeloyl-CoA <=> Glutaryl-CoA. 3-Oxopimeloyl-CoA + CoA <=> Glutaryl-CoA + Acetyl-CoA (R05586, EC 2.3.1.16). Catalysed by acetyl-CoA acyltransferase: YPD4_2543, fadA.
* (S)-Allantoin <=> Allantoate. (S)-Allantoin + H2O <=> Allantoate (R02425, EC 3.5.2.5). Catalysed by allantoinase: YPD4_2380.
* Urea <=> HCO3- + Ammonia. Urea + 2 H2O <=> HCO3- + 2 Ammonia (R13420, EC 3.5.1.5). Catalysed by urease subunit alpha: ureC (YPD4_2361); urease subunit beta: ureB (YPD4_2362); urease subunit gamma: ureA (YPD4_2363).
* Ammonia <=> L-Glutamine. ATP + L-Glutamate + Ammonia <=> ADP + Orthophosphate + L-Glutamine (R00253, EC 6.3.1.2). Catalysed by glutamine synthetase: glnA (YPD4_0023).
* Allantoate <=> (S)-Ureidoglycine. Allantoate + H2O <=> (S)-Ureidoglycine + Ammonia + CO2 (R02423, EC 3.5.3.9). Catalysed by allantoate deiminase: YPD4_2843.
* Dimethyl sulfide <=> Dimethyl sulfoxide. Dimethyl sulfide + Menaquinone + H2O <=> Dimethyl sulfoxide + Menaquinol (R09501, EC 1.8.5.3). Catalysed by anaerobic dimethyl sulfoxide reductase subunit A: dmsA (YPD4_2596), dmsA (YPD4_2914); anaerobic dimethyl sulfoxide reductase subunit B: dmsB (YPD4_2597), dmsB (YPD4_2913); anaerobic dimethyl sulfoxide reductase subunit C: dmsC (YPD4_2598), dmsC (YPD4_2912).
* 3'-Phosphoadenylyl sulfate <=> Adenylyl sulfate. 3'-Phosphoadenylyl sulfate + H2O <=> Adenylyl sulfate + Orthophosphate (R00508, EC 3.1.3.7). Catalysed by 3'(2'), 5'-bisphosphate nucleotidase: YPD4_3226.
* O-Succinyl-L-homoserine + Hydrogen sulfide <=> L-Homocysteine + Succinate (R01288, EC 2.5.1.48). Catalysed by cystathionine gamma-synthase: YPD4_0099.
* Thiosulfate <=> Sulfite. Thiosulfate + Cyanide ion <=> Sulfite + Thiocyanate (R01931, EC 2.8.1.1). Catalysed by thiosulfate/3-mercaptopyruvate sulfurtransferase: YPD4_1062; thiosulfate sulfurtransferase: glpE (YPD4_0106).
* Parapyruvate <=> Pyruvate. Parapyruvate <=> 2 Pyruvate (R00008, EC 4.1.3.17). Catalysed by 4-hydroxy-4-methyl-2-oxoglutarate aldolase: YPD4_0076.
* D-Glucose 1-phosphate <=> UDP-glucose. UTP + D-Glucose 1-phosphate <=> Diphosphate + UDP-glucose (R00289, EC 2.7.7.9). Catalysed by UTP--glucose-1-phosphate uridylyltransferase: galU (YPD4_1370), galF (YPD4_1371).
* UDP-glucose <=> UDP-glucuronate. UDP-glucose + H2O + 2 NAD+ <=> UDP-glucuronate + 2 NADH + 2 H+ (R00286, EC 1.1.1.22). Catalysed by UDPglucose 6-dehydrogenase: YPD4_1912.
* 4-Carboxy-4-hydroxy-2-oxoadipate <=> Pyruvate + Oxaloacetate. 4-Carboxy-4-hydroxy-2-oxoadipate <=> Oxaloacetate + Pyruvate (R00350, EC 4.1.3.17). Catalysed by 4-hydroxy-4-methyl-2-oxoglutarate aldolase: YPD4_0076.
* O-Phospho-L-serine <=> L-Serine. O-Phospho-L-serine + H2O <=> L-Serine + Orthophosphate (R00582, EC 3.1.3.3). Catalysed by phosphoserine phosphatase: serB (YPD4_0381).
* (R)-Lactate <=> Pyruvate. (R)-Lactate + NAD+ <=> Pyruvate + NADH + H+ (R00704, EC 1.1.1.28). Catalysed by D-lactate dehydrogenase (quinone): YPD4_1046; D-lactate dehydrogenase: ldhA (YPD4_2038).
* Ethanol <=> Acetaldehyde. Ethanol + NAD+ <=> Acetaldehyde + NADH + H+ (R00754, EC 1.1.1.1). Catalysed by S-(hydroxymethyl)glutathione dehydrogenase / alcohol dehydrogenase: adhC; acetaldehyde dehydrogenase / alcohol dehydrogenase: YPD4_1917.
* D-Fructose 1-phosphate <=> Glycerone phosphate. D-Fructose 1-phosphate <=> Glycerone phosphate + D-Glyceraldehyde (R02568, EC 4.1.2.13). Catalysed by fructose-bisphosphate aldolase, class II: fbaA, YPD4_3482.
* D-Glucose 1-phosphate <=> alpha-D-Glucose. D-Glucose 1-phosphate + H2O <=> alpha-D-Glucose + Orthophosphate (R00947, EC 3.1.3.10). Catalysed by glucose-1-phosphatase: YPD4_0025.
* alpha-D-Glucose <=> beta-D-Glucose (R01602, EC 5.1.3.3). Catalysed by aldose 1-epimerase: YPD4_0988.
* beta-D-Glucose <=> beta-D-Glucose 6-phosphate. ATP + beta-D-Glucose <=> ADP + beta-D-Glucose 6-phosphate (R01600, EC 2.7.1.2). Catalysed by glucokinase: glk (YPD4_2608).
* alpha-D-Glucose <=> alpha-D-Glucose 6-phosphate. ATP + alpha-D-Glucose <=> ADP + alpha-D-Glucose 6-phosphate (R01786, EC 2.7.1.2). Catalysed by glucokinase: glk.
* D-Glucose 1-phosphate <=> alpha-D-Glucose 6-phosphate (R00959, EC 5.4.2.2). Catalysed by phosphoglucomutase: pgm (YPD4_2344).
* Butanal <=> Butanoyl-CoA. Butanal + CoA + NAD+ <=> Butanoyl-CoA + NADH + H+ (R01172, EC 1.2.1.10). Catalysed by acetaldehyde dehydrogenase / alcohol dehydrogenase: YPD4_1917.
* Butanoyl-CoA <=> Crotonoyl-CoA. Butanoyl-CoA + NAD+ <=> Crotonoyl-CoA + NADH + H+ (R01171, EC 1.3.1.44). Catalysed by enoyl-[acyl-carrier protein] reductase / trans-2-enoyl-CoA reductase (NAD+): YPD4_3612.
* myo-Inositol <=> 2,4,6/3,5-Pentahydroxycyclohexanone. myo-Inositol + NAD+ <=> 2,4,6/3,5-Pentahydroxycyclohexanone + NADH + H+ (R01183, EC 1.1.1.18). Catalysed by myo-inositol 2-dehydrogenase / D-chiro-inositol 1-dehydrogenase: YPD4_2437.
* 2,4,6/3,5-Pentahydroxycyclohexanone <=> 3D-3,5/4-Trihydroxycyclohexane-1,2-dione. 2,4,6/3,5-Pentahydroxycyclohexanone <=> 3D-3,5/4-Trihydroxycyclohexane-1,2-dione + H2O (R02782, EC 4.2.1.44). Catalysed by inosose dehydratase: YPD4_2430.
* 3D-3,5/4-Trihydroxycyclohexane-1,2-dione <=> 5-Deoxy-D-glucuronate. 3D-3,5/4-Trihydroxycyclohexane-1,2-dione + H2O <=> 5-Deoxy-D-glucuronate (R08603, EC 3.7.1.22). Catalysed by 3D-(3,5/4)-trihydroxycyclohexane-1,2-dione acylhydrolase (decyclizing): YPD4_2438.
* 5-Deoxy-D-glucuronate <=> 2-Deoxy-5-keto-D-gluconic acid (R08503, EC 5.3.1.30). Catalysed by 5-deoxy-glucuronate isomerase: YPD4_2429.
* 2-Deoxy-5-keto-D-gluconic acid <=> 2-Deoxy-5-keto-D-gluconic acid 6-phosphate. 2-Deoxy-5-keto-D-gluconic acid + ATP <=> 2-Deoxy-5-keto-D-gluconic acid 6-phosphate + ADP (R05661, EC 2.7.1.92). Catalysed by 5-dehydro-2-deoxygluconokinase: rbsK2 (YPD4_2431).
* D-Glucuronate <=> D-Fructuronate (R01482, EC 5.3.1.12). Catalysed by glucuronate isomerase: uxaC.
* Pyridoxamine <=> Pyridoxal. Pyridoxamine + H2O + Oxygen <=> Pyridoxal + Ammonia + Hydrogen peroxide (R01710, EC 1.4.3.5). Catalysed by pyridoxamine 5'-phosphate oxidase: pdxH (YPD4_1479).
* Pyridoxine <=> Pyridoxal. Pyridoxine + Oxygen <=> Pyridoxal + Hydrogen peroxide (R01711, EC 1.4.3.5). Catalysed by pyridoxamine 5'-phosphate oxidase: pdxH.
* L-Homoserine <=> O-Phospho-L-homoserine. ATP + L-Homoserine <=> ADP + O-Phospho-L-homoserine (R01771, EC 2.7.1.39). Catalysed by homoserine kinase: thrB (YPD4_0400).
* O-Phospho-L-homoserine <=> L-Threonine. O-Phospho-L-homoserine + H2O <=> L-Threonine + Orthophosphate (R01466, EC 4.2.3.1). Catalysed by threonine synthase: thrC (YPD4_0401).
* L-Threonine <=> Glycine. L-Threonine <=> Glycine + Acetaldehyde (R00751, EC 4.1.2.48). Catalysed by threonine aldolase: ltaA (YPD4_1202).
* L-Homoserine <=> L-Aspartate 4-semialdehyde. L-Homoserine + NAD+ <=> L-Aspartate 4-semialdehyde + NADH + H+ (R01773, EC 1.1.1.3). Catalysed by bifunctional aspartokinase / homoserine dehydrogenase 1: YPD4_0398; bifunctional aspartokinase / homoserine dehydrogenase 2: metL.
* L-Homoserine <=> L-Aspartate 4-semialdehyde. L-Homoserine + NADP+ <=> L-Aspartate 4-semialdehyde + NADPH + H+ (R01775, EC 1.1.1.3). Catalysed by bifunctional aspartokinase / homoserine dehydrogenase 1: YPD4_0398; bifunctional aspartokinase / homoserine dehydrogenase 2: metL.
* L-Homoserine <=> O-Succinyl-L-homoserine. Succinyl-CoA + L-Homoserine <=> CoA + O-Succinyl-L-homoserine (R01777, EC 2.3.1.46). Catalysed by homoserine O-succinyltransferase/O-acetyltransferase: metA (YPD4_3281).
* Pectin <=> Pectate. Pectin + n H2O <=> n Methanol + Pectate (R02362, EC 3.1.1.11). Catalysed by pectinesterase: YPD4_0364.
* Pectate <=> 4-(4-Deoxy-alpha-D-gluc-4-enuronosyl)-D-galacturonate. Pectate <=> 4-(4-Deoxy-alpha-D-gluc-4-enuronosyl)-D-galacturonate + Pectate (R02361, EC 4.2.2.2, 4.2.2.9). Catalysed by pectate lyase: pelY (YPD4_3514); pectate disaccharide-lyase: pelW (YPD4_1533).
* 4-(4-Deoxy-alpha-D-gluc-4-enuronosyl)-D-galacturonate <=> 5-Dehydro-4-deoxy-D-glucuronate. 4-(4-Deoxy-alpha-D-gluc-4-enuronosyl)-D-galacturonate <=> 2 5-Dehydro-4-deoxy-D-glucuronate (R04382, EC 4.2.2.6). Catalysed by oligogalacturonide lyase: ogl (YPD4_1523).
* L-Rhamnose <=> L-Rhamnulose (R02437, EC 5.3.1.14). Catalysed by L-rhamnose isomerase: YPD4_0289.
* L-Rhamnulose <=> L-Rhamnulose 1-phosphate. ATP + L-Rhamnulose <=> ADP + L-Rhamnulose 1-phosphate (R03014, EC 2.7.1.5). Catalysed by rhamnulokinase: rhaB (YPD4_0290).
* L-Rhamnulose 1-phosphate <=> (S)-Lactaldehyde + Glycerone phosphate. L-Rhamnulose 1-phosphate <=> Glycerone phosphate + (S)-Lactaldehyde (R02263, EC 4.1.2.19). Catalysed by rhamnulose-1-phosphate aldolase: rhaD (YPD4_0288).
* 2,4-Diketo-3-deoxy-L-fuconate <=> (S)-Lactate. 2,4-Diketo-3-deoxy-L-fuconate + H2O <=> (S)-Lactate + Pyruvate (R10691, EC 3.7.1.26). Catalysed by 2,4-didehydro-3-deoxy-L-rhamnonate hydrolase: YPD4_1395.
* D-Mannonate <=> D-Fructuronate. D-Mannonate + NAD+ <=> D-Fructuronate + NADH + H+ (R02454, EC 1.1.1.57). Catalysed by fructuronate reductase: YPD4_1133.
* 4-Hydroxyphenylacetate <=> 3,4-Dihydroxyphenylacetate. 4-Hydroxyphenylacetate + Oxygen + NADH + H+ <=> 3,4-Dihydroxyphenylacetate + NAD+ + H2O (R02698, EC 1.14.14.9). Catalysed by 4-hydroxyphenylacetate 3-monooxygenase: hpaB (YPD4_1567); flavin reductase (NADH): hpaC (YPD4_1568).
* N-Succinyl-LL-2,6-diaminoheptanedioate <=> LL-2,6-Diaminoheptanedioate. N-Succinyl-LL-2,6-diaminoheptanedioate + H2O <=> Succinate + LL-2,6-Diaminoheptanedioate (R02734, EC 3.5.1.18). Catalysed by succinyl-diaminopimelate desuccinylase: YPD4_2676.
* LL-2,6-Diaminoheptanedioate <=> meso-2,6-Diaminoheptanedioate (R02735, EC 5.1.1.7). Catalysed by diaminopimelate epimerase: dapF (YPD4_3392).
* meso-2,6-Diaminoheptanedioate <=> L-Lysine. meso-2,6-Diaminoheptanedioate <=> L-Lysine + CO2 (R00451, EC 4.1.1.20). Catalysed by diaminopimelate decarboxylase: lysA (YPD4_0867).
* Oxamate + Carbamoyl phosphate <=> Oxalureate. Carbamoyl phosphate + Oxamate <=> Orthophosphate + Oxalureate (R02937, EC 2.1.3.5). Catalysed by oxamate carbamoyltransferase: YPD4_2853.
* D-Fructose <=> D-Fructose 1-phosphate. Protein N(pi)-phospho-L-histidine + D-Fructose <=> Protein histidine + D-Fructose 1-phosphate (R03232, EC 2.7.1.202). Catalysed by fructose PTS system EIIBC or EIIC component: fruA (YPD4_1149).
* 2-Carboxy-2,5-dihydro-5-oxofuran-2-acetate <=> 2-Oxo-2,3-dihydrofuran-5-acetate. 2-Carboxy-2,5-dihydro-5-oxofuran-2-acetate <=> 2-Oxo-2,3-dihydrofuran-5-acetate + CO2 (R03470, EC 4.1.1.44). Catalysed by 4-carboxymuconolactone decarboxylase: YPD4_1763, YPD4_3123.
* D-Allose 6-phosphate <=> D-Allulose 6-phosphate (R09030, EC 5.3.1.6). Catalysed by ribose 5-phosphate isomerase B: rpiB.
* 7-Methyl-3-oxo-6-octenoyl-CoA <=> 5-Methylhex-4-enoyl-CoA + Acetyl-CoA. 7-Methyl-3-oxo-6-octenoyl-CoA + CoA <=> 5-Methylhex-4-enoyl-CoA + Acetyl-CoA (R08091, EC 2.3.1.16). Catalysed by acetyl-CoA acyltransferase: YPD4_2543, fadA.
* (2E)-5-Methylhexa-2,4-dienoyl-CoA <=> 3-Hydroxy-5-methylhex-4-enoyl-CoA. (2E)-5-Methylhexa-2,4-dienoyl-CoA + H2O <=> 3-Hydroxy-5-methylhex-4-enoyl-CoA (R08093, EC 4.2.1.17). Catalysed by 3-hydroxyacyl-CoA dehydrogenase / enoyl-CoA hydratase / 3-hydroxybutyryl-CoA epimerase: faoA; 3-hydroxyacyl-CoA dehydrogenase / enoyl-CoA hydratase / 3-hydroxybutyryl-CoA epimerase / enoyl-CoA isomerase: fadB.
* 3-Hydroxy-5-methylhex-4-enoyl-CoA <=> 5-Methyl-3-oxo-4-hexenoyl-CoA. 3-Hydroxy-5-methylhex-4-enoyl-CoA + NAD+ <=> 5-Methyl-3-oxo-4-hexenoyl-CoA + NADH + H+ (R08094, EC 1.1.1.35). Catalysed by 3-hydroxyacyl-CoA dehydrogenase / enoyl-CoA hydratase / 3-hydroxybutyryl-CoA epimerase: faoA; 3-hydroxyacyl-CoA dehydrogenase / enoyl-CoA hydratase / 3-hydroxybutyryl-CoA epimerase / enoyl-CoA isomerase: fadB.
* 5-Methyl-3-oxo-4-hexenoyl-CoA <=> 3-Methylcrotonyl-CoA. 5-Methyl-3-oxo-4-hexenoyl-CoA + CoA <=> 3-Methylcrotonyl-CoA + Acetyl-CoA (R08095, EC 2.3.1.16). Catalysed by acetyl-CoA acyltransferase: YPD4_2543, fadA.
* O-Phospho-L-serine <=> 3-Phosphonooxypyruvate. O-Phospho-L-serine + 2-Oxoglutarate <=> 3-Phosphonooxypyruvate + L-Glutamate (R04173, EC 2.6.1.52). Catalysed by phosphoserine aminotransferase: YPD4_1233.
* 2,3,4,5-Tetrahydrodipicolinate <=> (2S,4S)-4-Hydroxy-2,3,4,5-tetrahydrodipicolinate. 2,3,4,5-Tetrahydrodipicolinate + NAD+ + H2O <=> (2S,4S)-4-Hydroxy-2,3,4,5-tetrahydrodipicolinate + NADH + H+ (R04198, EC 1.17.1.8). Catalysed by 4-hydroxy-tetrahydrodipicolinate reductase: dapB (YPD4_0418).
* 2,3,4,5-Tetrahydrodipicolinate <=> (2S,4S)-4-Hydroxy-2,3,4,5-tetrahydrodipicolinate. 2,3,4,5-Tetrahydrodipicolinate + NADP+ + H2O <=> (2S,4S)-4-Hydroxy-2,3,4,5-tetrahydrodipicolinate + NADPH + H+ (R04199, EC 1.17.1.8). Catalysed by 4-hydroxy-tetrahydrodipicolinate reductase: dapB.
* Protoanemonin <=> cis-Acetylacrylate. Protoanemonin + H2O <=> cis-Acetylacrylate (R05510, EC 3.1.1.45). Catalysed by carboxymethylenebutenolidase: YPD4_3335.
* 2,3,4,5-Tetrahydrodipicolinate <=> N-Succinyl-2-L-amino-6-oxoheptanedioate. Succinyl-CoA + 2,3,4,5-Tetrahydrodipicolinate + H2O <=> CoA + N-Succinyl-2-L-amino-6-oxoheptanedioate (R04365, EC 2.3.1.117). Catalysed by 2,3,4,5-tetrahydropyridine-2,6-dicarboxylate N-succinyltransferase: dapD (YPD4_0906).
* N-Succinyl-LL-2,6-diaminoheptanedioate <=> N-Succinyl-2-L-amino-6-oxoheptanedioate. N-Succinyl-LL-2,6-diaminoheptanedioate + 2-Oxoglutarate <=> N-Succinyl-2-L-amino-6-oxoheptanedioate + L-Glutamate (R04475, EC 2.6.1.17). Catalysed by acetylornithine/N-succinyldiaminopimelate aminotransferase: YPD4_0151.
* cis-4-Carboxymethylenebut-2-en-4-olide <=> 2-Maleylacetate. cis-4-Carboxymethylenebut-2-en-4-olide + H2O <=> 2-Maleylacetate (R03893, EC 3.1.1.45). Catalysed by carboxymethylenebutenolidase: YPD4_3335.
* trans-3-Chloro-2-propene-1-ol <=> trans-3-Chloroallyl aldehyde. trans-3-Chloro-2-propene-1-ol + NAD+ <=> trans-3-Chloroallyl aldehyde + NADH + H+ (R05233, EC 1.1.1.1). Catalysed by S-(hydroxymethyl)glutathione dehydrogenase / alcohol dehydrogenase: adhC; acetaldehyde dehydrogenase / alcohol dehydrogenase: YPD4_1917.
* cis-3-Chloro-2-propene-1-ol <=> cis-3-Chloroallyl aldehyde. cis-3-Chloro-2-propene-1-ol + NAD+ <=> cis-3-Chloroallyl aldehyde + NADH + H+ (R05234, EC 1.1.1.1). Catalysed by S-(hydroxymethyl)glutathione dehydrogenase / alcohol dehydrogenase: adhC; acetaldehyde dehydrogenase / alcohol dehydrogenase: YPD4_1917.
* Benzoylacetyl-CoA <=> Benzoyl-CoA. Benzoylacetyl-CoA + CoA <=> Benzoyl-CoA + Acetyl-CoA (R05506, EC 2.3.1.16). Catalysed by acetyl-CoA acyltransferase: YPD4_2543, fadA.
* cis-2-Chloro-4-carboxymethylenebut-2-en-1,4-olide <=> 2-Chloromaleylacetate. cis-2-Chloro-4-carboxymethylenebut-2-en-1,4-olide + H2O <=> 2-Chloromaleylacetate (R05511, EC 3.1.1.45). Catalysed by carboxymethylenebutenolidase: YPD4_3335.
* trans-4-Carboxymethylenebut-2-en-4-olide <=> 2-Maleylacetate. trans-4-Carboxymethylenebut-2-en-4-olide + H2O <=> 2-Maleylacetate (R06838, EC 3.1.1.45). Catalysed by carboxymethylenebutenolidase: YPD4_3335.
* D-Mannonate <=> 2-Dehydro-3-deoxy-D-gluconate. D-Mannonate <=> 2-Dehydro-3-deoxy-D-gluconate + H2O (R05606, EC 4.2.1.8). Catalysed by mannonate dehydratase: uxuA (YPD4_1134).
* 2,5-Dichloro-carboxymethylenebut-2-en-4-olide <=> 2,5-Dichloro-4-oxohex-2-enedioate. 2,5-Dichloro-carboxymethylenebut-2-en-4-olide + H2O <=> 2,5-Dichloro-4-oxohex-2-enedioate (R06835, EC 3.1.1.45). Catalysed by carboxymethylenebutenolidase: YPD4_3335.
* 1-Hydroxymethylnaphthalene <=> 1-Naphthaldehyde. 1-Hydroxymethylnaphthalene + NAD+ <=> 1-Naphthaldehyde + NADH + H+ (R06917, EC 1.1.1.1). Catalysed by S-(hydroxymethyl)glutathione dehydrogenase / alcohol dehydrogenase: adhC; acetaldehyde dehydrogenase / alcohol dehydrogenase: YPD4_1917.
* (2-Naphthyl)methanol <=> 2-Naphthaldehyde. (2-Naphthyl)methanol + NAD+ <=> 2-Naphthaldehyde + NADH + H+ (R06927, EC 1.1.1.1). Catalysed by S-(hydroxymethyl)glutathione dehydrogenase / alcohol dehydrogenase: adhC; acetaldehyde dehydrogenase / alcohol dehydrogenase: YPD4_1917.
* Trinitrotoluene <=> 4-Hydroxylamino-2,6-dinitrotoluene. Trinitrotoluene + 2 NADPH + 2 H+ <=> 4-Hydroxylamino-2,6-dinitrotoluene + 2 NADP+ + H2O (R08014, EC 1.-.-.-). Catalysed by N-ethylmaleimide reductase: nemA1 (YPD4_1027), YPD4_1471.
* Trinitrotoluene <=> 4-Hydroxylamino-2,6-dinitrotoluene. Trinitrotoluene + 2 NADH + 2 H+ <=> 4-Hydroxylamino-2,6-dinitrotoluene + 2 NAD+ + H2O (R08017, EC 1.-.-.-). Catalysed by N-ethylmaleimide reductase: nemA1, YPD4_1471.
* Trinitrotoluene <=> 2-Hydroxylamino-4,6-dinitrotoluene. Trinitrotoluene + 2 NADH + 2 H+ <=> 2-Hydroxylamino-4,6-dinitrotoluene + 2 NAD+ + H2O (R08042, EC 1.-.-.-). Catalysed by N-ethylmaleimide reductase: nemA1, YPD4_1471.
* 5-Fluoromuconolactone <=> 2-Maleylacetate. 5-Fluoromuconolactone + H2O <=> 2-Maleylacetate + Hydrofluoric acid (R08120, EC 3.1.1.45). Catalysed by carboxymethylenebutenolidase: YPD4_3335.
* 4-Fluoromuconolactone <=> 2-Maleylacetate. 4-Fluoromuconolactone + H2O <=> 2-Maleylacetate + Hydrofluoric acid (R08121, EC 3.1.1.45). Catalysed by carboxymethylenebutenolidase: YPD4_3335.
* L-Fuconate <=> 2-Dehydro-3-deoxy-L-fuconate. L-Fuconate <=> 2-Dehydro-3-deoxy-L-fuconate + H2O (R03688, EC 4.2.1.68). Catalysed by L-fuconate dehydratase: YPD4_1396.
* 2-Dehydro-3-deoxy-L-fuconate <=> 2,4-Diketo-3-deoxy-L-fuconate. 2-Dehydro-3-deoxy-L-fuconate + NAD+ <=> 2,4-Diketo-3-deoxy-L-fuconate + NADH + H+ (R10690, EC 1.1.1.434). Catalysed by 2-dehydro-3-deoxy-L-fuconate 4-dehydrogenase: YPD4_1394.
* 2,3,5-Trichlorodienelactone <=> 2,3,5-Trichloromaleylacetate. 2,3,5-Trichlorodienelactone + H2O <=> 2,3,5-Trichloromaleylacetate (R09136, EC 3.1.1.45). Catalysed by carboxymethylenebutenolidase: YPD4_3335.
* 3-Chloro-2-methyldienelactone <=> 3-Chloro-2-methylmaleylacetate. 3-Chloro-2-methyldienelactone + H2O <=> 3-Chloro-2-methylmaleylacetate (R09220, EC 3.1.1.45). Catalysed by carboxymethylenebutenolidase: YPD4_3335.
* 2-Chloro-5-methyl-cis-dienelactone <=> 2-Chloro-5-methylmaleylacetate. 2-Chloro-5-methyl-cis-dienelactone + H2O <=> 2-Chloro-5-methylmaleylacetate (R09222, EC 3.1.1.45). Catalysed by carboxymethylenebutenolidase: YPD4_3335.
* 1D-chiro-Inositol <=> 1-Keto-D-chiro-inositol. 1D-chiro-Inositol + NAD+ <=> 1-Keto-D-chiro-inositol + NADH + H+ (R09951, EC 1.1.1.369). Catalysed by myo-inositol 2-dehydrogenase / D-chiro-inositol 1-dehydrogenase: YPD4_2437.
* Methanesulfonic acid <=> Sulfite. Methanesulfonic acid + Reduced FMN + Oxygen <=> FMN + Sulfite + H2O + Formaldehyde (R10206, EC 1.14.14.34, 1.14.14.5). Catalysed by FMN reductase: ssuE (YPD4_3101); alkanesulfonate monooxygenase: ssuD (YPD4_3103).
* 3,24-Dioxocholest-4-en-26-oyl-CoA <=> 3-Oxochol-4-en-24-oyl-CoA. 3,24-Dioxocholest-4-en-26-oyl-CoA + CoA <=> 3-Oxochol-4-en-24-oyl-CoA + Propanoyl-CoA (R13467, EC 2.3.1.16). Catalysed by acetyl-CoA acyltransferase: YPD4_2543, fadA.
* 3,22-Dioxochol-4-en-24-oyl-CoA <=> 3-Oxopregnene-20-carboxyl-CoA. 3,22-Dioxochol-4-en-24-oyl-CoA + CoA <=> 3-Oxopregnene-20-carboxyl-CoA + Acetyl-CoA (R13471, EC 2.3.1.16). Catalysed by acetyl-CoA acyltransferase: YPD4_2543, fadA.
* 3-[(3aS,4S,5R,7aS)-5-Hydroxy-7a-methyl-1-oxooctahydro-1H-inden-4-yl]-3-oxopropanoyl-CoA <=> (3aS,4S,5R,7aS)-5-Hydroxy-7a-methyl-1-oxooctahydro-1H-indene-4-carboxyl-CoA + Acetyl-CoA. 3-[(3aS,4S,5R,7aS)-5-Hydroxy-7a-methyl-1-oxooctahydro-1H-inden-4-yl]-3-oxopropanoyl-CoA + CoA <=> (3aS,4S,5R,7aS)-5-Hydroxy-7a-methyl-1-oxooctahydro-1H-indene-4-carboxyl-CoA + Acetyl-CoA (R13479, EC 2.3.1.16). Catalysed by acetyl-CoA acyltransferase: YPD4_2543, fadA.
* 9-Carboxy-6-methyl-3,7-dioxononanoyl-CoA <=> 7-Carboxy-4-methyl-5-oxoheptanoyl-CoA. 9-Carboxy-6-methyl-3,7-dioxononanoyl-CoA + CoA <=> 7-Carboxy-4-methyl-5-oxoheptanoyl-CoA + Acetyl-CoA (R13483, EC 2.3.1.16). Catalysed by acetyl-CoA acyltransferase: YPD4_2543, fadA.

[Other genes on the map]
* kduI (YPD4_1535): 5-keto-4-deoxyuronate isomerase [K01815; EC 5.3.1.17]
* fdx (YPD4_2271): adrenodoxin family ferredoxin [K04755]
* kdgF (YPD4_1536): pectin degradation protein [K26933; EC 4.2.99.25]

[Modules complete in this genome]
* Pentose phosphate pathway (Pentose phosphate cycle) (M00004)
* Pentose phosphate pathway, oxidative phase, glucose-6P => ribulose-5P (M00006)
* Pentose phosphate pathway, non-oxidative phase, fructose-6P => ribose-5P (M00007)
* Entner-Doudoroff pathway, glucose-6P => glyceraldehyde-3P + pyruvate (M00008)
* Assimilatory sulfate reduction, sulfate => H2S (M00176)
* Homoprotocatechuate degradation, homoprotocatechuate => 2-oxohept-3-enedioate (M00533)
* Dissimilatory nitrate reduction, nitrate => ammonia (M00530)
* Galacturonate degradation, bacteria, galacturonate => pyruvate + glyceraldehyde-3P (M00631)
* Phosphate acetyltransferase-acetate kinase pathway, acetyl-CoA => acetate (M00579)
* CAM (Crassulacean acid metabolism), dark (M00168)

[Related pathways]
* Glycolysis / Gluconeogenesis; Citrate cycle (TCA cycle); Pentose phosphate pathway; Fructose and mannose metabolism; Ascorbate and aldarate metabolism; Purine metabolism; Glycine, serine and threonine metabolism; Lysine biosynthesis; Lysine degradation; Tyrosine metabolism; Phenylalanine metabolism; Chlorocyclohexane and chlorobenzene degradation; Benzoate degradation; Fluorobenzoate degradation; Phosphonate and phosphinate metabolism; Inositol phosphate metabolism; Pyruvate metabolism; Toluene degradation; Chloroalkane and chloroalkene degradation; Naphthalene degradation; Glyoxylate and dicarboxylate metabolism; Nitrotoluene degradation; Methane metabolism; Carbon fixation by Calvin cycle; Other carbon fixation pathways; Vitamin B6 metabolism; Nicotinate and nicotinamide metabolism; Pinene, camphor and geraniol degradation; Nitrogen metabolism; Sulfur metabolism; Caprolactam degradation
